One subsystem of Path2Models BMID000000142325, a genome-scale metabolic model of Listeria monocytogenes serotype 4a (strain M7): 1 reaction and 4 genes.
The model assigns no subsystems; reactions are grouped by the KEGG pathway of their KEGG reaction, so a group may be only a fragment of its pathway. Arrows are two-way because the pipeline did not curate directions.

1. Acetyl-CoA:carbon-dioxide ligase (ADP-forming), EC 6.4.1.2
   H(+) + malonyl-CoA(5-) + ADP + phosphate ⇌ acetyl-CoA(4-) + ATP + bicarbonate  (intracellular)
   Genes: LMM7_1441 or LMM7_1442 or LMM7_1659 or LMM7_1660

Genes: LMM7_1441, LMM7_1442, LMM7_1659, LMM7_1660

Subsystem: Tetracycline biosynthesis